Pathway: Biosynthesis of cofactors - Pseudomonas tructae (part 2 of 2)
KEGG pathway ptk01240
Organism: Pseudomonas tructae (Prokaryotes > Bacteria > other Gammaproteobacteria > Pseudomonas)
The steps and any description are KEGG's general ones. This genome's genes are matched to them by orthology.

## Cobalamin biosynthesis, anaerobic, uroporphyrinogen III => sirohydrochlorin => cobyrinate a,c-diamide (module M00924, partly present)
5) Cobalt-factor III => Cobalt-precorrin 4. S-Adenosyl-L-methionine + Cobalt-factor III + Reduced acceptor <=> S-Adenosyl-L-homocysteine + Cobalt-precorrin 4 + Acceptor (R11580, EC 2.1.1.272). Catalysed by cobalt-precorrin 5A hydrolase / cobalt-factor III methyltransferase / precorrin-3B C17-methyltransferase: cobJ (EXN22_04410).
6) Cobalt-precorrin 4 => Cobalt-precorrin 5A. Cobalt-precorrin 4 + S-Adenosyl-L-methionine <=> Cobalt-precorrin 5A + S-Adenosyl-L-homocysteine (R05810, EC 2.1.1.271). Catalysed by precorrin-4/cobalt-precorrin-4 C11-methyltransferase: cobM (EXN22_13645).
7) Cobalt-precorrin 5A => Cobalt-precorrin 5B. Cobalt-precorrin 5A + H2O <=> Cobalt-precorrin 5B + Acetaldehyde (R07772, EC 3.7.1.12). Catalysed by cobalt-precorrin 5A hydrolase: EXN22_13650; cobalt-precorrin 5A hydrolase / cobalt-factor III methyltransferase / precorrin-3B C17-methyltransferase: cobJ.
8) Cobalt-precorrin 5B => Cobalt-precorrin 6. Cobalt-precorrin 5B + S-Adenosyl-L-methionine <=> Cobalt-precorrin 6 + S-Adenosyl-L-homocysteine (R07773, EC 2.1.1.195). Catalysed by cobalt-precorrin-5B (C1)-methyltransferase: EXN22_04385.
9) Cobalt-precorrin 6 => Cobalt-dihydro-precorrin 6. Cobalt-precorrin 6 + NADH + H+ <=> Cobalt-dihydro-precorrin 6 + NAD+ (R05812, EC 1.3.1.106). Catalysed by precorrin-6A/cobalt-precorrin-6A reductase: EXN22_04380.
10) Cobalt-dihydro-precorrin 6 => Cobalt-precorrin 7. Cobalt-dihydro-precorrin 6 + S-Adenosyl-L-methionine <=> Cobalt-precorrin 7 + S-Adenosyl-L-homocysteine + CO2 (R07774, EC 2.1.1.196). Catalysed by precorrin-6B C5,15-methyltransferase / cobalt-precorrin-6B C5,C15-methyltransferase: cbiE (EXN22_04390).
11) Cobalt-precorrin 7 => Cobalt-precorrin 8. Cobalt-precorrin 7 + S-Adenosyl-L-methionine <=> Cobalt-precorrin 8 + S-Adenosyl-L-homocysteine (R07775, EC 2.1.1.289). Catalysed by precorrin-6B C5,15-methyltransferase / cobalt-precorrin-6B C5,C15-methyltransferase: cbiE.
12) Cobalt-precorrin 8 <=> Cobyrinate (R05814, EC 5.4.99.60). Catalysed by precorrin-8X/cobalt-precorrin-8 methylmutase: EXN22_04400.
13) Cobyrinate => Cob(II)yrinate a,c diamide. Cobyrinate + 2 L-Glutamine + 2 ATP + 2 H2O <=> Cob(II)yrinate a,c diamide + 2 L-Glutamate + 2 ADP + 2 Orthophosphate (R05815, EC 6.3.5.11). Catalysed by cobyrinic acid a,c-diamide synthase: EXN22_20880.

## Cobalamin biosynthesis, aerobic, uroporphyrinogen III => precorrin 2 => cobyrinate a,c-diamide (module M00925, partly present)
1) Uroporphyrinogen III => Precorrin 2. Reaction R03194 (cobA), as in step 1 of module M00924.
2) Precorrin 2 => Precorrin 3A. S-Adenosyl-L-methionine + Precorrin 2 <=> S-Adenosyl-L-homocysteine + Precorrin 3A + H+ (R03948, EC 2.1.1.130). Catalysed by precorrin-2/cobalt-factor-2 C20-methyltransferase: EXN22_04405.
3) Precorrin 3A => Precorrin 3B. Precorrin 3A + Oxygen + NADH + H+ <=> Precorrin 3B + NAD+ + H2O (R05217, EC 1.14.13.83). Catalysed by precorrin-3B synthase: cobG (EXN22_04395).
4) Precorrin 3B => Precorrin 4. S-Adenosyl-L-methionine + Precorrin 3B <=> S-Adenosyl-L-homocysteine + Precorrin 4 (R05180, EC 2.1.1.131). Catalysed by cobalt-precorrin 5A hydrolase / cobalt-factor III methyltransferase / precorrin-3B C17-methyltransferase: cobJ.
5) Precorrin 4 => Precorrin 5. S-Adenosyl-L-methionine + Precorrin 4 <=> S-Adenosyl-L-homocysteine + Precorrin 5 (R05181, EC 2.1.1.133). Catalysed by precorrin-4/cobalt-precorrin-4 C11-methyltransferase: cobM.
6) Precorrin 5 => Precorrin 6X. Precorrin 6X + Acetate + S-Adenosyl-L-homocysteine <=> Precorrin 5 + S-Adenosyl-L-methionine + H2O (R05219, EC 2.1.1.152). Catalysed by precorrin-6A synthase: cobF (EXN22_12760).
7) Precorrin 6X => Precorrin 6Y. Precorrin 6Y + NADP+ <=> Precorrin 6X + NADPH + H+ (R05150, EC 1.3.1.54). Catalysed by precorrin-6A/cobalt-precorrin-6A reductase: EXN22_04380.
8) Precorrin 6Y => Precorrin 8X. 2 S-Adenosyl-L-methionine + Precorrin 6Y <=> 2 S-Adenosyl-L-homocysteine + Precorrin 8X + CO2 (R05149, EC 2.1.1.132). Catalysed by precorrin-6B C5,15-methyltransferase / cobalt-precorrin-6B C5,C15-methyltransferase: cbiE.
9) Precorrin 8X <=> Hydrogenobyrinate (R05177, EC 5.4.99.61). Catalysed by precorrin-8X/cobalt-precorrin-8 methylmutase: EXN22_04400.
10) Hydrogenobyrinate => Hydrogenobyrinate a,c diamide. Hydrogenobyrinate + 2 L-Glutamine + 2 ATP + 2 H2O <=> Hydrogenobyrinate a,c diamide + 2 Orthophosphate + 2 L-Glutamate + 2 ADP (R05224, EC 6.3.5.9). Catalysed by cobyrinic acid a,c-diamide synthase: EXN22_20880.
11) Hydrogenobyrinate a,c diamide => Cob(II)yrinate a,c diamide. Hydrogenobyrinate a,c diamide + Cobalt ion + ATP + H2O <=> Cob(II)yrinate a,c diamide + Orthophosphate + ADP + H+ (R05227, EC 6.6.1.2). Catalysed by cobaltochelatase CobN: cobN (EXN22_13670).

## Heme biosynthesis, plants and bacteria, glutamate => heme (module M00121, partly present)
1) L-Glutamate => L-Glutamyl-tRNA(Glu). tRNA(Glu) + L-Glutamate + ATP <=> L-Glutamyl-tRNA(Glu) + Diphosphate + AMP (R05578, EC 6.1.1.17). Catalysed by glutamyl-tRNA synthetase: EXN22_19695.
2) L-Glutamyl-tRNA(Glu) => (S)-4-Amino-5-oxopentanoate. L-Glutamyl-tRNA(Glu) + NADPH + H+ <=> (S)-4-Amino-5-oxopentanoate + tRNA(Glu) + NADP+ (R04109, EC 1.2.1.70). Catalysed by glutamyl-tRNA reductase: EXN22_05370.
3) (S)-4-Amino-5-oxopentanoate => 5-Aminolevulinate. 5-Aminolevulinate <=> (S)-4-Amino-5-oxopentanoate (R02272, EC 5.4.3.8). Catalysed by glutamate-1-semialdehyde 2,1-aminomutase: hemL (EXN22_24165).
4) 5-Aminolevulinate => Porphobilinogen. 2 5-Aminolevulinate <=> Porphobilinogen + 2 H2O (R00036, EC 4.2.1.24). Catalysed by porphobilinogen synthase: hemB (EXN22_00505).
5) Porphobilinogen => Hydroxymethylbilane. 4 Porphobilinogen + H2O <=> Hydroxymethylbilane + 4 Ammonia (R00084, EC 2.5.1.61). Catalysed by hydroxymethylbilane synthase: hemC (EXN22_00610).
6) Hydroxymethylbilane => Uroporphyrinogen III. Reaction R03165. No gene is listed for this step.
7) Uroporphyrinogen III => Coproporphyrinogen III. Uroporphyrinogen III <=> Coproporphyrinogen III + 4 CO2 (R03197, EC 4.1.1.37). Catalysed by uroporphyrinogen decarboxylase: EXN22_02990, EXN22_13310.
8) Coproporphyrinogen III => Protoporphyrinogen IX. Coproporphyrinogen III + Oxygen <=> Protoporphyrinogen IX + 2 CO2 + 2 H2O (R03220, EC 1.3.3.3). Catalysed by coproporphyrinogen III oxidase: EXN22_01710. Alternatively: Coproporphyrinogen III + 2 S-Adenosyl-L-methionine <=> Protoporphyrinogen IX + 2 CO2 + 2 L-Methionine + 2 5'-Deoxyadenosine (R06895, EC 1.3.98.3). Catalysed by oxygen-independent coproporphyrinogen III oxidase: hemN (EXN22_09715), EXN22_12475, hemN (EXN22_12480).
9) Protoporphyrinogen IX => Protoporphyrin. Protoporphyrinogen IX + 3 Acceptor <=> Protoporphyrin + 3 Reduced acceptor (R12605, EC 1.3.99.-). Catalysed by protoporphyrinogen IX oxidase: hemJ (EXN22_25020).
10) Protoporphyrin => Heme. Protoporphyrin + Fe2+ <=> Heme + 2 H+ (R00310, EC 4.98.1.1). Catalysed by protoporphyrin/coproporphyrin ferrochelatase: EXN22_05430.

## Pimeloyl-ACP biosynthesis, BioC-BioH pathway, malonyl-ACP => pimeloyl-ACP (module M00572, partly present)
1) Malonyl-[acyl-carrier protein] => Malonyl-[acp] methyl ester. S-Adenosyl-L-methionine + Malonyl-[acyl-carrier protein] <=> S-Adenosyl-L-homocysteine + Malonyl-[acp] methyl ester (R09543, EC 2.1.1.197). Catalysed by malonyl-CoA O-methyltransferase: bioC (EXN22_25400).
2) Malonyl-[acp] methyl ester => 3-Ketoglutaryl-[acp] methyl ester. Malonyl-[acp] methyl ester + Malonyl-[acyl-carrier protein] <=> 3-Ketoglutaryl-[acp] methyl ester + CO2 + Acyl-carrier protein (R10115, EC 2.3.1.179, 2.3.1.41). Catalysed by 3-oxoacyl-[acyl-carrier-protein] synthase I: EXN22_03035, EXN22_10060; 3-oxoacyl-[acyl-carrier-protein] synthase II: EXN22_03020, fabF (EXN22_19785).
3) 3-Ketoglutaryl-[acp] methyl ester => 3-Hydroxyglutaryl-[acp] methyl ester. 3-Ketoglutaryl-[acp] methyl ester + NADPH + H+ <=> 3-Hydroxyglutaryl-[acp] methyl ester + NADP+ (R10116, EC 1.1.1.100). Catalysed by 3-oxoacyl-[acyl-carrier protein] reductase: fabG (EXN22_03025), EXN22_04645, fabG (EXN22_19795), EXN22_20070, EXN22_23050.
4) 3-Hydroxyglutaryl-[acp] methyl ester => Enoylglutaryl-[acp] methyl ester. 3-Hydroxyglutaryl-[acp] methyl ester <=> Enoylglutaryl-[acp] methyl ester + H2O (R10117, EC 4.2.1.59). Catalysed by 3-hydroxyacyl-[acyl-carrier-protein] dehydratase: fabZ (EXN22_07465).
5) Enoylglutaryl-[acp] methyl ester => Glutaryl-[acp] methyl ester. Reaction R10118. No gene is listed for this step.
6) Glutaryl-[acp] methyl ester => 3-Ketopimeloyl-[acp] methyl ester. Glutaryl-[acp] methyl ester + Malonyl-[acyl-carrier protein] <=> 3-Ketopimeloyl-[acp] methyl ester + CO2 + Acyl-carrier protein (R10119, EC 2.3.1.179, 2.3.1.41). Catalysed by 3-oxoacyl-[acyl-carrier-protein] synthase I: EXN22_03035, EXN22_10060; 3-oxoacyl-[acyl-carrier-protein] synthase II: EXN22_03020, fabF.
7) 3-Ketopimeloyl-[acp] methyl ester => 3-Hydroxypimeloyl-[acp] methyl ester. 3-Ketopimeloyl-[acp] methyl ester + NADPH + H+ <=> 3-Hydroxypimeloyl-[acp] methyl ester + NADP+ (R10120, EC 1.1.1.100). Catalysed by 3-oxoacyl-[acyl-carrier protein] reductase: fabG, EXN22_04645, EXN22_20070, EXN22_23050.
8) 3-Hydroxypimeloyl-[acp] methyl ester => Enoylpimeloyl-[acp] methyl ester. 3-Hydroxypimeloyl-[acp] methyl ester <=> Enoylpimeloyl-[acp] methyl ester + H2O (R10121, EC 4.2.1.59). Catalysed by 3-hydroxyacyl-[acyl-carrier-protein] dehydratase: fabZ.
9) Enoylpimeloyl-[acp] methyl ester => Pimeloyl-[acyl-carrier protein] methyl ester. Reaction R10122. No gene is listed for this step.
10) Pimeloyl-[acyl-carrier protein] methyl ester => Pimeloyl-[acyl-carrier protein]. Pimeloyl-[acyl-carrier protein] methyl ester + H2O <=> Pimeloyl-[acyl-carrier protein] + Methanol (R09725, EC 3.1.1.85). Catalysed by pimeloyl-[acyl-carrier protein] methyl ester esterase: EXN22_25405.

## Thiamine biosynthesis, prokaryotes, AIR (+ DXP/glycine) => TMP/TPP (module M00895, partly present)
1) Sulfur-carrier protein => Adenylyl-[sulfur-carrier protein]. Reaction R07459. No gene is listed for this step.
2) Adenylyl-[sulfur-carrier protein] => Thiocarboxy-[sulfur-carrier protein]. [Enzyme]-S-sulfanylcysteine + Adenylyl-[sulfur-carrier protein] + Reduced acceptor <=> AMP + Thiocarboxy-[sulfur-carrier protein] + [Enzyme]-cysteine + Acceptor (R07461, EC 2.8.1.4). Catalysed by tRNA uracil 4-sulfurtransferase: thiI (EXN22_03260).
3) New starting compound: Glycine => Iminoglycine. Glycine + Oxygen <=> Iminoglycine + Hydrogen peroxide (R07463, EC 1.4.3.19). Catalysed by glycine oxidase: thiO (EXN22_23520).
4) 1-Deoxy-D-xylulose 5-phosphate + Iminoglycine + Thiocarboxy-[sulfur-carrier protein] => 2-[(2R,5Z)-2-Carboxy-4-methylthiazol-5(2H)-ylidene]ethyl phosphate. 1-Deoxy-D-xylulose 5-phosphate + Iminoglycine + Thiocarboxy-[sulfur-carrier protein] <=> 2-[(2R,5Z)-2-Carboxy-4-methylthiazol-5(2H)-ylidene]ethyl phosphate + Sulfur-carrier protein + 2 H2O (R10247, EC 2.8.1.10). Catalysed by thiazole synthase: EXN22_02840.
5) 2-[(2R,5Z)-2-Carboxy-4-methylthiazol-5(2H)-ylidene]ethyl phosphate => 2-(2-Carboxy-4-methylthiazol-5-yl)ethyl phosphate. Reaction R09977. No gene is listed for this step.
6) New starting compound: Aminoimidazole ribotide => 4-Amino-2-methyl-5-(phosphooxymethyl)pyrimidine. Aminoimidazole ribotide + S-Adenosyl-L-methionine <=> 4-Amino-2-methyl-5-(phosphooxymethyl)pyrimidine + 5'-Deoxyadenosine + L-Methionine + Formate + CO (R03472, EC 4.1.99.17). Catalysed by phosphomethylpyrimidine synthase: thiC (EXN22_03855).
7) 4-Amino-2-methyl-5-(phosphooxymethyl)pyrimidine => 4-Amino-5-hydroxymethyl-2-methylpyrimidine diphosphate. ATP + 4-Amino-2-methyl-5-(phosphooxymethyl)pyrimidine <=> ADP + 4-Amino-5-hydroxymethyl-2-methylpyrimidine diphosphate (R04509, EC 2.7.4.7). Catalysed by hydroxymethylpyrimidine/phosphomethylpyrimidine kinase: EXN22_24155.
8) 4-Amino-5-hydroxymethyl-2-methylpyrimidine diphosphate + 2-(2-Carboxy-4-methylthiazol-5-yl)ethyl phosphate => Thiamin monophosphate. 4-Amino-5-hydroxymethyl-2-methylpyrimidine diphosphate + 2-(2-Carboxy-4-methylthiazol-5-yl)ethyl phosphate <=> Thiamin monophosphate + Diphosphate + CO2 (R10712, EC 2.5.1.3). Catalysed by thiamine-phosphate pyrophosphorylase: EXN22_24160.
9) Thiamin monophosphate => Thiamin diphosphate. ATP + Thiamin monophosphate <=> ADP + Thiamin diphosphate (R00617, EC 2.7.4.16). Catalysed by thiamine-monophosphate kinase: thiL (EXN22_24530).

## De novo pyrimidine biosynthesis, glutamine (+ PRPP) => UMP (module M00051, partly present)
1) L-Glutamine => Carbamoyl phosphate. 2 ATP + L-Glutamine + HCO3- + H2O <=> 2 ADP + Orthophosphate + L-Glutamate + Carbamoyl phosphate (R00575, EC 6.3.5.5). Catalysed by carbamoyl-phosphate synthase large subunit: EXN22_02350, carB (EXN22_23895); carbamoyl-phosphate synthase small subunit: carA (EXN22_23900).
2) Carbamoyl phosphate => N-Carbamoyl-L-aspartate. Carbamoyl phosphate + L-Aspartate <=> Orthophosphate + N-Carbamoyl-L-aspartate (R01397, EC 2.1.3.2). Catalysed by aspartate carbamoyltransferase catalytic subunit: EXN22_03485.
3) N-Carbamoyl-L-aspartate => (S)-Dihydroorotate. (S)-Dihydroorotate + H2O <=> N-Carbamoyl-L-aspartate (R01993, EC 3.5.2.3). Catalysed by dihydroorotase: EXN22_03480, EXN22_21550.
4) (S)-Dihydroorotate => Orotate. (S)-Dihydroorotate + Quinone <=> Orotate + Hydroquinone (R01868, EC 1.3.5.2). Catalysed by dihydroorotate dehydrogenase: EXN22_19150.
5) Orotate + 5-Phospho-alpha-D-ribose 1-diphosphate => Orotidine 5'-phosphate. Orotidine 5'-phosphate + Diphosphate <=> Orotate + 5-Phospho-alpha-D-ribose 1-diphosphate (R01870, EC 2.4.2.10). Catalysed by orotate phosphoribosyltransferase: EXN22_00905.
6) Orotidine 5'-phosphate => UMP. Orotidine 5'-phosphate <=> UMP + CO2 (R00965, EC 4.1.1.23). Catalysed by orotidine-5'-phosphate decarboxylase: EXN22_20310.

## Pantothenate biosynthesis, valine/L-aspartate => pantothenate (module M00119, partly present)
1) L-Valine <=> 3-Methyl-2-oxobutanoic acid. L-Valine + 2-Oxoglutarate <=> 3-Methyl-2-oxobutanoic acid + L-Glutamate (R01214, EC 2.6.1.42). Catalysed by branched-chain amino acid aminotransferase: EXN22_18320.
2) 3-Methyl-2-oxobutanoic acid => 2-Dehydropantoate. 5,10-Methylenetetrahydrofolate + 3-Methyl-2-oxobutanoic acid + H2O <=> Tetrahydrofolate + 2-Dehydropantoate (R01226, EC 2.1.2.11). Catalysed by 3-methyl-2-oxobutanoate hydroxymethyltransferase: panB (EXN22_23760), panB (EXN22_25275).
3) 2-Dehydropantoate => (R)-Pantoate. (R)-Pantoate + NADP+ <=> 2-Dehydropantoate + NADPH + H+ (R02472, EC 1.1.1.169). Catalysed by 2-dehydropantoate 2-reductase: EXN22_18475, EXN22_22575.
4) New starting compound: L-Aspartate => beta-Alanine. Reaction R00489. No gene is listed for this step.
5) (R)-Pantoate + beta-Alanine => Pantothenate. ATP + (R)-Pantoate + beta-Alanine <=> AMP + Diphosphate + Pantothenate (R02473, EC 6.3.2.1). Catalysed by pantoate--beta-alanine ligase: EXN22_23765.

## C1-unit interconversion, prokaryotes (module M00140, partly present)
1) Tetrahydrofolate => 5,10-Methylenetetrahydrofolate. 5,10-Methylenetetrahydrofolate + Glycine + H2O <=> Tetrahydrofolate + L-Serine (R00945, EC 2.1.2.1). Catalysed by glycine hydroxymethyltransferase: EXN22_05140, EXN22_25650.
2) 5,10-Methylenetetrahydrofolate <=> 5,10-Methenyltetrahydrofolate. 5,10-Methylenetetrahydrofolate + NADP+ <=> 5,10-Methenyltetrahydrofolate + NADPH (R01220, EC 1.5.1.5). Catalysed by methylenetetrahydrofolate dehydrogenase (NADP+) / methenyltetrahydrofolate cyclohydrolase: folD (EXN22_10235).
3) 5,10-Methenyltetrahydrofolate <=> 10-Formyltetrahydrofolate. 5,10-Methenyltetrahydrofolate + H2O <=> 10-Formyltetrahydrofolate + H+ (R01655, EC 3.5.4.9). Catalysed by methylenetetrahydrofolate dehydrogenase (NADP+) / methenyltetrahydrofolate cyclohydrolase: folD.
4) 10-Formyltetrahydrofolate => Tetrahydrofolate. Reaction R00943. No gene is listed for this step.

## Further reactions
* 1,4-Dihydroxy-2-naphthoyl-CoA => 1,4-Dihydroxy-2-naphthoate. 1,4-Dihydroxy-2-naphthoyl-CoA + H2O <=> 1,4-Dihydroxy-2-naphthoate + CoA (R07262, EC 3.1.2.28). Catalysed by 1,4-dihydroxy-2-naphthoyl-CoA hydrolase: EXN22_10100.
* Demethylmenaquinol => Menaquinol. Demethylmenaquinol + S-Adenosyl-L-methionine <=> Menaquinol + S-Adenosyl-L-homocysteine (R09736, EC 2.1.1.163). Catalysed by demethylmenaquinone methyltransferase / 2-methoxy-6-polyprenyl-1,4-benzoquinol methylase: ubiE.
* Coproporphyrin III => Fe-coproporphyrin III. Fe-coproporphyrin III + 2 H+ <=> Coproporphyrin III + Fe2+ (R11329, EC 4.99.1.9). Catalysed by protoporphyrin/coproporphyrin ferrochelatase: EXN22_05430.
* Sirohydrochlorin => Siroheme. Siroheme + 2 H+ <=> Fe2+ + Sirohydrochlorin (R02864, EC 4.99.1.4). Catalysed by uroporphyrin-III C-methyltransferase / precorrin-2 dehydrogenase / sirohydrochlorin ferrochelatase: cobA.
* D-Glucose 1-phosphate => UDP-glucose. UTP + D-Glucose 1-phosphate <=> Diphosphate + UDP-glucose (R00289, EC 2.7.7.9). Catalysed by UTP--glucose-1-phosphate uridylyltransferase: galU (EXN22_15935).
* UDP-glucose => UDP-glucuronate. UDP-glucose + H2O + 2 NAD+ <=> UDP-glucuronate + 2 NADH + 2 H+ (R00286, EC 1.1.1.22). Catalysed by UDPglucose 6-dehydrogenase: EXN22_14960.
* 3-Aminopropanal => beta-Alanine. 3-Aminopropanal + NAD+ + H2O <=> beta-Alanine + NADH + H+ (R00904, EC 1.2.1.3). Catalysed by aldehyde dehydrogenase (NAD+): EXN22_14845.
* 8-Amino-7-(carboxyamino)nonanoate => Dethiobiotin. 8-Amino-7-(carboxyamino)nonanoate + ATP <=> Dethiobiotin + ADP + Orthophosphate (R12934, EC 6.3.3.3). Catalysed by dethiobiotin synthetase: bioD.
* Siroheme => 12,18-Didecarboxysiroheme. Siroheme <=> 12,18-Didecarboxysiroheme + 2 CO2 (R12000, EC 4.1.1.111). Catalysed by siroheme decarboxylase: EXN22_12495, EXN22_12500, EXN22_12505, EXN22_12510.
* Chorismate => 4-Amino-4-deoxychorismate. Chorismate + L-Glutamine <=> 4-Amino-4-deoxychorismate + L-Glutamate (R01716, EC 2.6.1.85). Catalysed by para-aminobenzoate synthetase component I: pabB (EXN22_18435).
* 4-Amino-4-deoxychorismate => 4-Aminobenzoate. 4-Amino-4-deoxychorismate <=> 4-Aminobenzoate + Pyruvate (R05553, EC 4.1.3.38). Catalysed by 4-amino-4-deoxychorismate lyase: EXN22_19780.
* Phylloquinone => Phylloquinol. Phylloquinone + NADH + H+ <=> Phylloquinol + NAD+ (R03816, EC 1.6.5.2). Catalysed by NAD(P)H dehydrogenase (quinone): EXN22_05540, EXN22_11700, EXN22_14840; NAD(P)H dehydrogenase (quinone): wrbA (EXN22_21015).
* Heme => Heme O. Heme + H2O + trans,trans-Farnesyl diphosphate <=> Heme O + Diphosphate (R07411, EC 2.5.1.141). Catalysed by heme o synthase: EXN22_01870, EXN22_05840.
* Heme O => Heme A. Heme O + H2O + 2 Acceptor <=> Heme A + 2 Reduced acceptor (R07412, EC 1.17.99.9). Catalysed by heme a synthase: EXN22_01865.
* GTP => 7,8-Dihydroneopterin 3'-triphosphate. GTP + H2O <=> 7,8-Dihydroneopterin 3'-triphosphate + Formate (R00424, EC 3.5.4.16). Catalysed by GTP cyclohydrolase IA: folE; GTP cyclohydrolase IB: EXN22_01325.
* 7,8-Dihydroneopterin 3'-triphosphate => 6-Pyruvoyltetrahydropterin. 7,8-Dihydroneopterin 3'-triphosphate <=> 6-Pyruvoyltetrahydropterin + Triphosphate (R04286, EC 4.2.3.12). Catalysed by 6-pyruvoyltetrahydropterin/6-carboxytetrahydropterin synthase: queD (EXN22_10620).
* 4-Methyl-5-(2-phosphooxyethyl)thiazole + 4-Amino-5-hydroxymethyl-2-methylpyrimidine diphosphate => Thiamin monophosphate. 4-Amino-5-hydroxymethyl-2-methylpyrimidine diphosphate + 4-Methyl-5-(2-phosphooxyethyl)thiazole <=> Diphosphate + Thiamin monophosphate (R03223, EC 2.5.1.3). Catalysed by thiamine-phosphate pyrophosphorylase: EXN22_24160.
* Menaquinone => Menaquinol. Menaquinone + H+ + NADH <=> Menaquinol + NAD+ (R02964, EC 1.6.5.2). Catalysed by NAD(P)H dehydrogenase (quinone): EXN22_05540, EXN22_11700, EXN22_14840; NAD(P)H dehydrogenase (quinone): wrbA.
* NAD+ => NADP+. ATP + NAD+ <=> ADP + NADP+ (R00104, EC 2.7.1.23). Catalysed by NAD+ kinase: EXN22_19485.
* Dihydrofolate <=> Folate. Dihydrofolate + NAD+ <=> Folate + NADH + H+ (R02235, EC 1.5.1.3). Catalysed by dihydrofolate reductase: EXN22_02690.
* Folate => Tetrahydrofolate. Tetrahydrofolate + 2 NAD+ <=> Folate + 2 NADH + 2 H+ (R00937, EC 1.5.1.3). Catalysed by dihydrofolate reductase: EXN22_02690.
* Tetrahydrofolate <=> THF-L-glutamate. ATP + Tetrahydrofolate + L-Glutamate <=> ADP + Orthophosphate + THF-L-glutamate (R00942, EC 6.3.2.17). Catalysed by dihydrofolate synthase / folylpolyglutamate synthase: folC.
* Folate => Tetrahydrofolate. Tetrahydrofolate + 2 NADP+ <=> Folate + 2 NADPH + 2 H+ (R00940, EC 1.5.1.3). Catalysed by dihydrofolate reductase: EXN22_02690.
* Dihydrofolate <=> Folate. Dihydrofolate + NADP+ <=> Folate + NADPH + H+ (R02236, EC 1.5.1.3). Catalysed by dihydrofolate reductase: EXN22_02690.
* UDP-glucuronate <=> UDP-D-galacturonate (R01385, EC 5.1.3.6). Catalysed by UDP-glucuronate 4-epimerase: EXN22_14965.
* Thiamine => 5-(2-Hydroxyethyl)-4-methylthiazole + 4-Amino-5-hydroxymethyl-2-methylpyrimidine. Thiamine + H2O <=> 4-Amino-5-hydroxymethyl-2-methylpyrimidine + 5-(2-Hydroxyethyl)-4-methylthiazole + H+ (R02133, EC 3.5.99.2). Catalysed by thiaminase (transcriptional activator TenA): tenA (EXN22_13520), EXN22_13525.
* 4-Amino-5-hydroxymethyl-2-methylpyrimidine => 4-Amino-2-methyl-5-(phosphooxymethyl)pyrimidine. ATP + 4-Amino-5-hydroxymethyl-2-methylpyrimidine <=> ADP + 4-Amino-2-methyl-5-(phosphooxymethyl)pyrimidine (R03471, EC 2.7.1.49). Catalysed by hydroxymethylpyrimidine/phosphomethylpyrimidine kinase: EXN22_24155.
* Enzyme N6-(dihydrolipoyl)lysine <=> Enzyme N6-(lipoyl)lysine. Enzyme N6-(dihydrolipoyl)lysine + NAD+ <=> Enzyme N6-(lipoyl)lysine + NADH + H+ (R07618, EC 1.8.1.4). Catalysed by dihydrolipoyl dehydrogenase: lpdA (EXN22_01345), lpdA (EXN22_09010), lpdA (EXN22_09990).
* Pyridoxal <=> Pyridoxal phosphate. ATP + Pyridoxal <=> ADP + Pyridoxal phosphate (R00174, EC 2.7.1.35). Catalysed by pyridoxine kinase: pdxY (EXN22_01300).
* L-Methionine => S-Adenosyl-L-methionine. Orthophosphate + Diphosphate + S-Adenosyl-L-methionine <=> ATP + L-Methionine + H2O (R00177, EC 2.5.1.6). Catalysed by S-adenosylmethionine synthetase: EXN22_03650.
* Nicotinamide => Nicotinate. Nicotinamide + H2O <=> Nicotinate + Ammonia (R01268, EC 3.5.1.19). Catalysed by nicotinamidase/pyrazinamidase: EXN22_18255.
* Nicotinate => Nicotinate D-ribonucleotide. Nicotinate D-ribonucleotide + Diphosphate + ADP + Orthophosphate <=> Nicotinate + 5-Phospho-alpha-D-ribose 1-diphosphate + ATP + H2O + H+ (R01724, EC 6.3.4.21). Catalysed by nicotinate phosphoribosyltransferase: pncB (EXN22_04180), pncB (EXN22_18260).
* Cob(I)alamin => Cobamide coenzyme. ATP + Cob(I)alamin <=> Triphosphate + Cobamide coenzyme (R01492, EC 2.5.1.17). Catalysed by cob(I)alamin adenosyltransferase: EXN22_22585; cob(I)alamin adenosyltransferase: cobO.
* Pyridoxine <=> Pyridoxine phosphate. ATP + Pyridoxine <=> ADP + Pyridoxine phosphate (R01909, EC 2.7.1.35). Catalysed by pyridoxine kinase: pdxY.
* 3-(4-Hydroxyphenyl)pyruvate => Homogentisate. 3-(4-Hydroxyphenyl)pyruvate + Oxygen <=> Homogentisate + CO2 (R02521, EC 1.13.11.27). Catalysed by 4-hydroxyphenylpyruvate dioxygenase: hppD (EXN22_12860).
* L-Cysteine => [Enzyme]-S-sulfanylcysteine. [Enzyme]-cysteine + L-Cysteine <=> [Enzyme]-S-sulfanylcysteine + L-Alanine (R07460, EC 2.8.1.7). Catalysed by cysteine desulfurase: EXN22_06045, EXN22_10570.
* Reduced FMN => Dimethylbenzimidazole. Reduced FMN + Oxygen <=> Dimethylbenzimidazole + D-Erythrose 4-phosphate + H2O (R09083, EC 1.13.11.79). Catalysed by 5,6-dimethylbenzimidazole synthase: bluB (EXN22_20875).
* 7,8-Dihydrobiopterin => Tetrahydrobiopterin. Tetrahydrobiopterin + NADP+ <=> 7,8-Dihydrobiopterin + NADPH + H+ (R11765, EC 1.5.1.3). Catalysed by dihydrofolate reductase: EXN22_02690.
* THF-polyglutamate <=> THF-polyglutamate. ATP + THF-polyglutamate(n) + L-Glutamate <=> ADP + Orthophosphate + THF-polyglutamate(n+1) (R04241, EC 6.3.2.17). Catalysed by dihydrofolate synthase / folylpolyglutamate synthase: folC.

## Other genes on the map
* EXN22_12620: SCP2 domain-containing protein [K24843]

## Modules complete in this genome
* Riboflavin biosynthesis, plants and bacteria, GTP => riboflavin/FMN/FAD (M00125)
* Tetrahydrofolate biosynthesis, GTP => THF (M00126)
* Adenine ribonucleotide biosynthesis, IMP => ADP,ATP (M00049)
* Pyrimidine ribonucleotide biosynthesis, UMP => UDP/UTP,CDP/CTP (M00052)
* NAD biosynthesis, aspartate => quinolinate => NAD (M00115)
* Ubiquinone biosynthesis, prokaryotes, chorismate (+ polyprenyl-PP) => ubiquinol (M00117)
* Glutathione biosynthesis, glutamate => glutathione (M00118)
* Coenzyme A biosynthesis, pantothenate => CoA (M00120)
* Cobalamin biosynthesis, cobyrinate a,c-diamide => cobalamin (M00122)
* Biotin biosynthesis, pimeloyl-ACP/CoA => biotin (M00123)
* Pyridoxal phosphate biosynthesis, erythrose-4P => pyridoxal-P (M00124)
* Lipoic acid biosynthesis, plants and bacteria, octanoyl-ACP => dihydrolipoyl-E2/H (M00881)
* Molybdenum cofactor biosynthesis, GTP => molybdenum cofactor (M00880)
* Ubiquinone biosynthesis, O2-independent, prokaryotes, chorismate (+ polyprenyl-PP) => ubiquinol (M00989)
